Lactobacillus plantarum strain FlyG11.1.2 (Tjmoutinho/Lactobacillus): Starch and sucrose metabolism
Organism: Lactiplantibacillus plantarum
10 reactions and 17 genes.
The model file names no subsystems; reactions are grouped by the subsystem or pathway that their identifiers have in BiGG, VMH, KEGG or MetaCyc, so a group may be only a fragment of its pathway.

1. ATP:alpha-D-glucose-1-phosphate adenylyltransferase (rxn00695_c), EC 2.7.7.27
   ATP + Glucose-1-phosphate <=> PPi + ADPglucose  (cytosol)
   Genes: 1590_._614_._peg_._3244 and 1590_._614_._peg_._3245

2. alpha,alpha-Trehalose:orthophosphate beta-D-glucosyltransferase (rxn01966_c), EC 2.4.1.64
   Phosphate + TRHL <=> D-Glucose + beta-D-Glucose 1-phosphate  (cytosol)
   Genes: 1590_._614_._peg_._1580 or 1590_._614_._peg_._193

3. Maltose:phosphate 1-beta-D-glucosyltransferase (rxn01132_c), EC 2.4.1.8
   Phosphate + Maltose <=> D-Glucose + beta-D-Glucose 1-phosphate  (cytosol)
   Genes: 1590_._614_._peg_._1580 or 1590_._614_._peg_._193

4. alpha,alpha-Trehalose-6-phosphate phosphoglucohydrolase (rxn00606_c), EC 3.2.1.122, 3.2.1.93
   H2O + Trehalose 6-phosphate <=> D-Glucose + D-glucose-6-phosphate  (cytosol)
   Genes: 1590_._614_._peg_._1507 or 1590_._614_._peg_._1508 or 1590_._614_._peg_._2451

5. Maltodextrin glucosidase (maltotriose) (rxn05746_c), EC 2.4.1.8, 3.2.1.20
   H2O + Amylotriose <=> D-Glucose + Maltose  (cytosol)
   Genes: 1590_._614_._peg_._1569 or 1590_._614_._peg_._1572 or 1590_._614_._peg_._1587

6. maltose glucohydrolase (rxn00022_c), EC 3.2.1.20
   H2O + Maltose => 2 D-Glucose  (cytosol)
   Genes: (1590_._614_._peg_._1569 or 1590_._614_._peg_._1572 or 1590_._614_._peg_._1587) or (1590_._614_._peg_._3386 or 1590_._614_._peg_._3387) or 1590_._614_._peg_._3170

7. beta-D-Glucose 1-phosphate 1,6-phosphomutase (rxn01967_c), EC 5.4.2.6
   beta-D-Glucose 1-phosphate <=> beta-D-Glucose 6-phosphate  (cytosol)
   Genes: (1590_._614_._peg_._3252 or 1590_._614_._peg_._3280) or (1590_._614_._peg_._3252 or 1590_._614_._peg_._3280)

8. cellobiose glucohydrolase (rxn00020_c), EC 3.2.1.21
   H2O + CELB => 2 beta-D-Glucose  (cytosol)
   Genes: 1590_._614_._peg_._3168

9. 3-phospho-D-glyceroyl-phosphate:alpha-D-glucose-1-phosphate 6-phosphotransferase (rxn01215_c), EC 2.7.1.106
   H+ + Glucose-1-phosphate + 1,3-Bisphospho-D-glycerate <=> 3-Phosphoglycerate + alpha-D-glucose-1,6-biphosphate  (cytosol)
   Genes: 1590_._614_._peg_._2647

10. cellobiose glucohydrolase (rxn00222_c), EC 3.2.1.21, 3.2.1.74
   H2O + CELB => 2 D-Glucose  (cytosol)
   Genes: 1590_._614_._peg_._3168

Genes: 1590_._614_._peg_._1569, 1590_._614_._peg_._1572, 1590_._614_._peg_._1587, 1590_._614_._peg_._3386, 1590_._614_._peg_._3387, 1590_._614_._peg_._3170, 1590_._614_._peg_._3244, 1590_._614_._peg_._3245, 1590_._614_._peg_._1580, 1590_._614_._peg_._193, 1590_._614_._peg_._3168, 1590_._614_._peg_._2647, 1590_._614_._peg_._3252, 1590_._614_._peg_._3280, 1590_._614_._peg_._1507, 1590_._614_._peg_._1508, 1590_._614_._peg_._2451